Homologous recombination - Pseudomonas aeruginosa YL84
KEGG pathway paeg03440
Organism: Pseudomonas aeruginosa YL84 (Prokaryotes > Bacteria > other Gammaproteobacteria > Pseudomonas)
Projected from a reference pathway through KEGG orthologs, so not all of it need apply to this organism.
Class: Genetic Information Processing > Replication and repair

## Genes
* AI22_27125: ssDNA exonuclease RecJ [K07462; EC 3.1.-.-]
* AI22_00250: single-stranded DNA-binding protein [K03111]
* AI22_12795: single-stranded DNA-binding protein [K03111]
* AI22_03895: recombinase RecF [K03629]
* AI22_11360: DNA repair protein RecO [K03584]
* recR (AI22_15630): recombinase RecR [K06187]
* recA (AI22_26580): recombinase RecA [K03553]
* AI22_04330: DNA polymerase I [K02335; EC 2.7.7.7]
* ruvA (AI22_12360): Holliday junction DNA helicase RuvA [K03550]
* ruvB (AI22_12365): Holliday junction DNA helicase RuvB [K03551; EC 5.6.2.4]
* ruvC (AI22_12355): Holliday junction resolvase [K01159; EC 3.1.21.10]
* AI22_05110: ATP-dependent DNA helicase RecG [K03655; EC 5.6.2.4]
* AI22_10750: exodeoxyribonuclease V subunit beta [K03582; EC 3.1.11.5]
* AI22_10745: exodeoxyribonuclease V subunit gamma [K03583; EC 3.1.11.5]
* AI22_10755: exodeoxyribonuclease V subunit alpha [K03581; EC 3.1.11.5]
* dnaE (AI22_26695): DNA polymerase III subunit alpha [K02337; EC 2.7.7.7]
* AI22_03900: DNA polymerase III subunit beta [K02338; EC 2.7.7.7]
* AI22_15620: DNA polymerase III subunit gamma/tau [K02343; EC 2.7.7.7]
* AI22_28735: DNA polymerase III subunit delta [K02340; EC 2.7.7.7]
* AI22_23280: DNA polymerase III subunit delta' [K02341; EC 2.7.7.7]
* AI22_17110: DNA polymerase III subunit epsilon [K02342; EC 2.7.7.7]
* AI22_24665: DNA polymerase III subunit epsilon [K02342; EC 2.7.7.7]
* AI22_27955: DNA polymerase III subunit chi [K02339; EC 2.7.7.7]
* AI22_06625: primosome assembly protein PriA [K04066; EC 5.6.2.4]
* AI22_21950: histidine kinase [K04067]
